A KEGG organism pathway
Organism: Malaciobacter canalis (Prokaryotes > Bacteria > Campylobacterota > Malaciobacter)
Genes are placed on KEGG's reference pathway by orthology. The organism may not use every step.

Reaction sequence 1
1. Acetyl-[acyl-carrier protein] + Malonyl-[acyl-carrier protein] => Acetoacetyl-[acp]. Acetyl-[acyl-carrier protein] + Malonyl-[acyl-carrier protein] <=> Acetoacetyl-[acp] + CO2 + Acyl-carrier protein (R04355, EC 2.3.1.179). Catalysed by 3-oxoacyl-[acyl-carrier-protein] synthase II: fabF (ACAN_0409).
2. Acetoacetyl-[acp] => (3R)-3-Hydroxybutanoyl-[acyl-carrier protein]. (3R)-3-Hydroxybutanoyl-[acyl-carrier protein] + NADP+ <=> Acetoacetyl-[acp] + NADPH + H+ (R04533, EC 1.1.1.100). Catalysed by 3-oxoacyl-[acyl-carrier protein] reductase: fabG (ACAN_0411).
3. (3R)-3-Hydroxybutanoyl-[acyl-carrier protein] => But-2-enoyl-[acyl-carrier protein]. (3R)-3-Hydroxybutanoyl-[acyl-carrier protein] <=> But-2-enoyl-[acyl-carrier protein] + H2O (R04428, EC 4.2.1.59). Catalysed by 3-hydroxyacyl-[acyl-carrier-protein] dehydratase: fabZ (ACAN_2709).
4. But-2-enoyl-[acyl-carrier protein] => Butyryl-[acp]. Butyryl-[acp] + NAD+ <=> But-2-enoyl-[acyl-carrier protein] + NADH + H+ (R04429, EC 1.3.1.9). Catalysed by enoyl-[acyl-carrier protein] reductase I: fabI (ACAN_0341). Alternatively: Butyryl-[acp] + NADP+ <=> But-2-enoyl-[acyl-carrier protein] + NADPH + H+ (R04430, EC 1.3.1.10). Catalysed by enoyl-[acyl-carrier protein] reductase I: fabI.
5. Butyryl-[acp] + Malonyl-[acyl-carrier protein] => 3-Oxohexanoyl-[acp]. Butyryl-[acp] + Malonyl-[acyl-carrier protein] <=> 3-Oxohexanoyl-[acp] + CO2 + Acyl-carrier protein (R04952, EC 2.3.1.179). Catalysed by 3-oxoacyl-[acyl-carrier-protein] synthase II: fabF.
6. 3-Oxohexanoyl-[acp] => (3R)-3-Hydroxyhexanoyl-[acyl-carrier protein]. (3R)-3-Hydroxyhexanoyl-[acyl-carrier protein] + NADP+ <=> 3-Oxohexanoyl-[acp] + NADPH + H+ (R04953, EC 1.1.1.100). Catalysed by 3-oxoacyl-[acyl-carrier protein] reductase: fabG.
7. (3R)-3-Hydroxyhexanoyl-[acyl-carrier protein] => trans-Hex-2-enoyl-[acp]. (3R)-3-Hydroxyhexanoyl-[acyl-carrier protein] <=> trans-Hex-2-enoyl-[acp] + H2O (R04954, EC 4.2.1.59). Catalysed by 3-hydroxyacyl-[acyl-carrier-protein] dehydratase: fabZ.
8. trans-Hex-2-enoyl-[acp] => Hexanoyl-[acp]. Hexanoyl-[acp] + NAD+ <=> trans-Hex-2-enoyl-[acp] + NADH + H+ (R04955, EC 1.3.1.9). Catalysed by enoyl-[acyl-carrier protein] reductase I: fabI. Alternatively: Hexanoyl-[acp] + NADP+ <=> trans-Hex-2-enoyl-[acp] + NADPH + H+ (R04956, EC 1.3.1.10). Catalysed by enoyl-[acyl-carrier protein] reductase I: fabI.
9. Hexanoyl-[acp] + Malonyl-[acyl-carrier protein] => 3-Oxooctanoyl-[acp]. Hexanoyl-[acp] + Malonyl-[acyl-carrier protein] <=> 3-Oxooctanoyl-[acp] + CO2 + Acyl-carrier protein (R04957, EC 2.3.1.179). Catalysed by 3-oxoacyl-[acyl-carrier-protein] synthase II: fabF.
10. 3-Oxooctanoyl-[acp] => (3R)-3-Hydroxyoctanoyl-[acyl-carrier protein]. (3R)-3-Hydroxyoctanoyl-[acyl-carrier protein] + NADP+ <=> 3-Oxooctanoyl-[acp] + NADPH + H+ (R04536, EC 1.1.1.100). Catalysed by 3-oxoacyl-[acyl-carrier protein] reductase: fabG.
11. (3R)-3-Hydroxyoctanoyl-[acyl-carrier protein] => trans-Oct-2-enoyl-[acp]. (3R)-3-Hydroxyoctanoyl-[acyl-carrier protein] <=> trans-Oct-2-enoyl-[acp] + H2O (R04537, EC 4.2.1.59). Catalysed by 3-hydroxyacyl-[acyl-carrier-protein] dehydratase: fabZ.
12. trans-Oct-2-enoyl-[acp] => Octanoyl-[acp]. Octanoyl-[acp] + NAD+ <=> trans-Oct-2-enoyl-[acp] + NADH + H+ (R04958, EC 1.3.1.9). Catalysed by enoyl-[acyl-carrier protein] reductase I: fabI. Alternatively: Octanoyl-[acp] + NADP+ <=> trans-Oct-2-enoyl-[acp] + NADPH + H+ (R04959, EC 1.3.1.10). Catalysed by enoyl-[acyl-carrier protein] reductase I: fabI.
13. Octanoyl-[acp] + Malonyl-[acyl-carrier protein] => 3-Oxodecanoyl-[acp]. Octanoyl-[acp] + Malonyl-[acyl-carrier protein] <=> 3-Oxodecanoyl-[acp] + CO2 + Acyl-carrier protein (R04960, EC 2.3.1.179). Catalysed by 3-oxoacyl-[acyl-carrier-protein] synthase II: fabF.
14. 3-Oxodecanoyl-[acp] => (3R)-3-Hydroxydecanoyl-[acyl-carrier protein]. (3R)-3-Hydroxydecanoyl-[acyl-carrier protein] + NADP+ <=> 3-Oxodecanoyl-[acp] + NADPH (R04534, EC 1.1.1.100). Catalysed by 3-oxoacyl-[acyl-carrier protein] reductase: fabG.
15. (3R)-3-Hydroxydecanoyl-[acyl-carrier protein] => trans-Dec-2-enoyl-[acp]. (3R)-3-Hydroxydecanoyl-[acyl-carrier protein] <=> trans-Dec-2-enoyl-[acp] + H2O (R04535, EC 4.2.1.59). Catalysed by 3-hydroxyacyl-[acyl-carrier-protein] dehydratase: fabZ.
16. trans-Dec-2-enoyl-[acp] => Decanoyl-[acp]. Decanoyl-[acp] + NAD+ <=> trans-Dec-2-enoyl-[acp] + NADH + H+ (R04961, EC 1.3.1.9). Catalysed by enoyl-[acyl-carrier protein] reductase I: fabI. Alternatively: Decanoyl-[acp] + NADP+ <=> trans-Dec-2-enoyl-[acp] + NADPH + H+ (R04962, EC 1.3.1.10). Catalysed by enoyl-[acyl-carrier protein] reductase I: fabI.
17. Decanoyl-[acp] + Malonyl-[acyl-carrier protein] => 3-Oxododecanoyl-[acp]. Decanoyl-[acp] + Malonyl-[acyl-carrier protein] <=> 3-Oxododecanoyl-[acp] + CO2 + Acyl-carrier protein (R04963, EC 2.3.1.179). Catalysed by 3-oxoacyl-[acyl-carrier-protein] synthase II: fabF.
18. 3-Oxododecanoyl-[acp] => (3R)-3-Hydroxydodecanoyl-[acyl-carrier protein]. (3R)-3-Hydroxydodecanoyl-[acyl-carrier protein] + NADP+ <=> 3-Oxododecanoyl-[acp] + NADPH + H+ (R04964, EC 1.1.1.100). Catalysed by 3-oxoacyl-[acyl-carrier protein] reductase: fabG.
19. (3R)-3-Hydroxydodecanoyl-[acyl-carrier protein] => trans-Dodec-2-enoyl-[acp]. (3R)-3-Hydroxydodecanoyl-[acyl-carrier protein] <=> trans-Dodec-2-enoyl-[acp] + H2O (R04965, EC 4.2.1.59). Catalysed by 3-hydroxyacyl-[acyl-carrier-protein] dehydratase: fabZ.
20. trans-Dodec-2-enoyl-[acp] => Dodecanoyl-[acyl-carrier protein]. Dodecanoyl-[acyl-carrier protein] + NAD+ <=> trans-Dodec-2-enoyl-[acp] + NADH + H+ (R04724, EC 1.3.1.9). Catalysed by enoyl-[acyl-carrier protein] reductase I: fabI. Alternatively: Dodecanoyl-[acyl-carrier protein] + NADP+ <=> trans-Dodec-2-enoyl-[acp] + NADPH + H+ (R04725, EC 1.3.1.10). Catalysed by enoyl-[acyl-carrier protein] reductase I: fabI.
21. Dodecanoyl-[acyl-carrier protein] + Malonyl-[acyl-carrier protein] => 3-Oxotetradecanoyl-[acp]. Dodecanoyl-[acyl-carrier protein] + Malonyl-[acyl-carrier protein] <=> 3-Oxotetradecanoyl-[acp] + CO2 + Acyl-carrier protein (R04726, EC 2.3.1.179). Catalysed by 3-oxoacyl-[acyl-carrier-protein] synthase II: fabF.
22. 3-Oxotetradecanoyl-[acp] => (3R)-3-Hydroxytetradecanoyl-[acyl-carrier protein]. (3R)-3-Hydroxytetradecanoyl-[acyl-carrier protein] + NADP+ <=> 3-Oxotetradecanoyl-[acp] + NADPH + H+ (R04566, EC 1.1.1.100). Catalysed by 3-oxoacyl-[acyl-carrier protein] reductase: fabG.
23. (3R)-3-Hydroxytetradecanoyl-[acyl-carrier protein] => trans-Tetradec-2-enoyl-[acp]. (3R)-3-Hydroxytetradecanoyl-[acyl-carrier protein] <=> trans-Tetradec-2-enoyl-[acp] + H2O (R04568, EC 4.2.1.59). Catalysed by 3-hydroxyacyl-[acyl-carrier-protein] dehydratase: fabZ.
24. trans-Tetradec-2-enoyl-[acp] => Tetradecanoyl-[acp]. Tetradecanoyl-[acp] + NAD+ <=> trans-Tetradec-2-enoyl-[acp] + NADH + H+ (R04966, EC 1.3.1.9). Catalysed by enoyl-[acyl-carrier protein] reductase I: fabI. Alternatively: Tetradecanoyl-[acp] + NADP+ <=> trans-Tetradec-2-enoyl-[acp] + NADPH + H+ (R04967, EC 1.3.1.10). Catalysed by enoyl-[acyl-carrier protein] reductase I: fabI.
25. Tetradecanoyl-[acp] + Malonyl-[acyl-carrier protein] => 3-Oxohexadecanoyl-[acp]. Tetradecanoyl-[acp] + Malonyl-[acyl-carrier protein] <=> 3-Oxohexadecanoyl-[acp] + CO2 + Acyl-carrier protein (R04968, EC 2.3.1.179). Catalysed by 3-oxoacyl-[acyl-carrier-protein] synthase II: fabF.
26. 3-Oxohexadecanoyl-[acp] => (3R)-3-Hydroxypalmitoyl-[acyl-carrier protein]. (3R)-3-Hydroxypalmitoyl-[acyl-carrier protein] + NADP+ <=> 3-Oxohexadecanoyl-[acp] + NADPH + H+ (R04543, EC 1.1.1.100). Catalysed by 3-oxoacyl-[acyl-carrier protein] reductase: fabG.
27. (3R)-3-Hydroxypalmitoyl-[acyl-carrier protein] => trans-Hexadec-2-enoyl-[acp]. (3R)-3-Hydroxypalmitoyl-[acyl-carrier protein] <=> trans-Hexadec-2-enoyl-[acp] + H2O (R04544, EC 4.2.1.59). Catalysed by 3-hydroxyacyl-[acyl-carrier-protein] dehydratase: fabZ.
28. trans-Hexadec-2-enoyl-[acp] => Hexadecanoyl-[acp]. Hexadecanoyl-[acp] + NAD+ <=> trans-Hexadec-2-enoyl-[acp] + NADH + H+ (R04969, EC 1.3.1.9). Catalysed by enoyl-[acyl-carrier protein] reductase I: fabI. Alternatively: Hexadecanoyl-[acp] + NADP+ <=> trans-Hexadec-2-enoyl-[acp] + NADPH + H+ (R04970, EC 1.3.1.10). Catalysed by enoyl-[acyl-carrier protein] reductase I: fabI.

Reaction sequence 2 (genes listed for only part of it)
1. Acetyl-CoA => Malonyl-CoA. ATP + Acetyl-CoA + HCO3- <=> ADP + Orthophosphate + Malonyl-CoA (R00742, EC 6.4.1.2). Catalysed by acetyl-CoA carboxylase, biotin carboxylase subunit: accC (ACAN_0067); acetyl-CoA carboxylase carboxyl transferase subunit alpha: accA (ACAN_0408); acetyl-CoA carboxylase carboxyl transferase subunit beta: accD (ACAN_0605); acetyl-CoA carboxylase biotin carboxyl carrier protein: accB (ACAN_0068).
2. Malonyl-CoA => Malonyl-[acyl-carrier protein]. Malonyl-CoA + Acyl-carrier protein <=> CoA + Malonyl-[acyl-carrier protein] (R01626, EC 2.3.1.39). Catalysed by [acyl-carrier-protein] S-malonyltransferase: fabD (ACAN_2069).
3. From the substrate of step 1: Acetyl-CoA => Acetyl-[acyl-carrier protein]. Reaction R01624. No gene is listed for this step.
4. Acetyl-[acyl-carrier protein] + Malonyl-[acyl-carrier protein] => Acetoacetyl-[acp]. Reaction R04355 (fabF), as in step 1 of reaction sequence 1.
* Alternative to steps 3-4: Acetyl-CoA + Malonyl-[acyl-carrier protein] => Acetoacetyl-[acp]. Acetyl-CoA + Malonyl-[acyl-carrier protein] <=> Acetoacetyl-[acp] + CoA + CO2 (R10707, EC 2.3.1.180). Catalysed by 3-oxoacyl-[acyl-carrier-protein] synthase III: fabH (ACAN_2438).

Further reactions
* Palmitoyl-CoA => trans-Hexadec-2-enoyl-CoA. Palmitoyl-CoA + FAD <=> trans-Hexadec-2-enoyl-CoA + FADH2 (R01279, EC 1.3.99.-). Catalysed by acyl-CoA dehydrogenase: fadE (ACAN_1141).
* Tetradecanoyl-CoA => trans-Tetradec-2-enoyl-CoA. Tetradecanoyl-CoA + FAD <=> trans-Tetradec-2-enoyl-CoA + FADH2 (R03990, EC 1.3.99.-). Catalysed by acyl-CoA dehydrogenase: fadE.
* Lauroyl-CoA => 2-trans-Dodecenoyl-CoA. Lauroyl-CoA + FAD <=> 2-trans-Dodecenoyl-CoA + FADH2 (R03857, EC 1.3.99.-). Catalysed by acyl-CoA dehydrogenase: fadE.
* Decanoyl-CoA => trans-Dec-2-enoyl-CoA. Decanoyl-CoA + FAD <=> trans-Dec-2-enoyl-CoA + FADH2 (R04754, EC 1.3.99.-). Catalysed by acyl-CoA dehydrogenase: fadE.
* Octanoyl-CoA => trans-Oct-2-enoyl-CoA. Octanoyl-CoA + FAD <=> trans-Oct-2-enoyl-CoA + FADH2 (R03777, EC 1.3.99.-). Catalysed by acyl-CoA dehydrogenase: fadE.
* Hexanoyl-CoA => trans-Hex-2-enoyl-CoA. Hexanoyl-CoA + FAD <=> trans-Hex-2-enoyl-CoA + FADH2 (R04751, EC 1.3.99.-). Catalysed by acyl-CoA dehydrogenase: fadE.
* Butanoyl-CoA <=> Crotonoyl-CoA. Butanoyl-CoA + FAD <=> FADH2 + Crotonoyl-CoA (R01175, EC 1.3.99.-). Catalysed by acyl-CoA dehydrogenase: fadE.
* Hexadecanoyl-[acp] => 3-Oxostearoyl-[acp]. Hexadecanoyl-[acp] + Malonyl-[acyl-carrier protein] <=> 3-Oxostearoyl-[acp] + Acyl-carrier protein + CO2 (R07762, EC 2.3.1.179). Catalysed by 3-oxoacyl-[acyl-carrier-protein] synthase II: fabF.
* 3-Oxostearoyl-[acp] => (3R)-3-Hydroxyoctadecanoyl-[acyl-carrier protein]. 3-Oxostearoyl-[acp] + NADPH + H+ <=> (3R)-3-Hydroxyoctadecanoyl-[acyl-carrier protein] + NADP+ (R07763, EC 1.1.1.100). Catalysed by 3-oxoacyl-[acyl-carrier protein] reductase: fabG.
* (3R)-3-Hydroxyoctadecanoyl-[acyl-carrier protein] => (2E)-Octadecenoyl-[acp]. (3R)-3-Hydroxyoctadecanoyl-[acyl-carrier protein] <=> (2E)-Octadecenoyl-[acp] + H2O (R07764, EC 2.3.1.-, 4.2.1.-). Catalysed by 3-hydroxyacyl-[acyl-carrier-protein] dehydratase: fabZ.
* (2E)-Octadecenoyl-[acp] => Octadecanoyl-[acyl-carrier protein]. (2E)-Octadecenoyl-[acp] + NADH + H+ <=> Octadecanoyl-[acyl-carrier protein] + NAD+ (R07765, EC 1.3.1.9). Catalysed by enoyl-[acyl-carrier protein] reductase I: fabI.

Name of this pathway: Fatty acid metabolism - Malaciobacter canalis
KEGG pathway acaa01212
Class: Pathway map

Modules complete in this genome
* Fatty acid biosynthesis, initiation (M00082)
* Fatty acid biosynthesis, elongation (M00083)
